A KEGG organism pathway
Organism: Paenarthrobacter sp. YJN-D (Prokaryotes > Bacteria > Actinomycetota > Paenarthrobacter)
Genes are placed on KEGG's reference pathway by orthology. The organism may not use every step.
Only part of this genome's gene assignments is listed here.

Reactions
  Propanoyl-CoA <=> Propenoyl-CoA. Propanoyl-CoA + Oxygen <=> Propenoyl-CoA + Hydrogen peroxide (R12356, EC 1.3.3.6). Catalysed by acyl-CoA oxidase: HMI60_03140.
  Propenoyl-CoA <=> 3-Hydroxypropionyl-CoA. 3-Hydroxypropionyl-CoA <=> Propenoyl-CoA + H2O (R03045, EC 4.2.1.17). Catalysed by enoyl-CoA hydratase: HMI60_06450.
  3-Oxopropanoate => Acetyl-CoA. 3-Oxopropanoate + CoA + NAD+ <=> Acetyl-CoA + CO2 + NADH + H+ (R00705, EC 1.2.1.18, 1.2.1.27). Catalysed by malonate-semialdehyde dehydrogenase (acetylating) / methylmalonate-semialdehyde dehydrogenase: HMI60_06435, HMI60_09100.
  3-Oxopropanoate => Acetyl-CoA. 3-Oxopropanoate + CoA + NADP+ <=> Acetyl-CoA + CO2 + NADPH + H+ (R00706, EC 1.2.1.18). Catalysed by malonate-semialdehyde dehydrogenase (acetylating) / methylmalonate-semialdehyde dehydrogenase: HMI60_06435, HMI60_09100.
  beta-Alanine <=> 3-Oxopropanoate. beta-Alanine + 2-Oxoglutarate <=> 3-Oxopropanoate + L-Glutamate (R00908, EC 2.6.1.19, 2.6.1.55). Catalysed by 4-aminobutyrate aminotransferase: HMI60_02065; 4-aminobutyrate aminotransferase / (S)-3-amino-2-methylpropionate transaminase / 5-aminovalerate transaminase: gabT (HMI60_14960); taurine---2-oxoglutarate transaminase: HMI60_20930.
  beta-Alanine => Pantothenate. ATP + (R)-Pantoate + beta-Alanine <=> AMP + Diphosphate + Pantothenate (R02473, EC 6.3.2.1). Catalysed by pantoate--beta-alanine ligase: HMI60_00850.
  L-Aspartate => beta-Alanine. L-Aspartate <=> beta-Alanine + CO2 (R00489, EC 4.1.1.11, 4.1.1.15). Catalysed by aspartate 1-decarboxylase: HMI60_18040; glutamate decarboxylase: HMI60_19130.
  3-Aminopropanal => beta-Alanine. 3-Aminopropanal + NAD+ + H2O <=> beta-Alanine + NADH + H+ (R00904, EC 1.2.1.3). Catalysed by aldehyde dehydrogenase (NAD+): HMI60_02545.
  4-Aminobutyraldehyde => 4-Aminobutanoate. 4-Aminobutyraldehyde + NAD+ + H2O <=> 4-Aminobutanoate + NADH + H+ (R02549, EC 1.2.1.3). Catalysed by aldehyde dehydrogenase (NAD+): HMI60_02545.
  1,3-Diaminopropane => 3-Aminopropanal. 1,3-Diaminopropane + Oxygen + H2O <=> 3-Aminopropanal + Ammonia + Hydrogen peroxide (R03139, EC 1.4.3.21). Catalysed by primary-amine oxidase: HMI60_17515, HMI60_20650.

The pathway described above: beta-Alanine metabolism - Paenarthrobacter sp. YJN-D
KEGG pathway payn00410
Class: Metabolism > Metabolism of other amino acids
